. (ModelSEED/MicrobiomeNotebooks): Exchange and demand reactions
Organism: [Clostridium] nexile DSM 1787
89 reactions.

Boundary reactions, extracellular, both ways: D-Mannose; Phosphate; Formate; Gly-Cys; H2; Fe-enterochlin; Riboflavin; Mg; D-Lactate; XAN; Cu2+; Taurine; MTTL; Sulfate; Ethanol; L-Leucine; BIOT; O2; Ala-Ala; L-Lysine; Glycerol; Uracil; PPi; K+; D-Glucose; Melibiose; Spermidine; GLUM; L-Alanine; BET; Sulfoacetate; Fe2+; fe3; Xylose; Maltose; Pyruvate; D-Alanine; Pb; Glycine; Cd2+; butanesulfonate; L-Isoleucine; Sucrose; Enterobactin; Zn2+; Salicin; n-Butanol; N-Acetyl-D-glucosamine; hexanesulfonate; Hg2+; L-Valine; methanesulfonate; Cl-; Acetate; CO2; H2S; L-Glutamate; Propionate; L-Cysteate; Ni2+; Galactose; Thiamin; Putrescine; Isethionate; Dulcose; H+; Cys-Gly; L-Aspartate; Ursin; H2S2O3; D-Fructose; Ferrichrome; Na+; Acetaldehyde; MOPS; TRHL; H2O; Sulfite; L-Proline; Molybdate; ethanesulfonate; NH3; D-Mannitol; chromate; Tetrathionate; Co2+.
Boundary reactions, cytosol, leaves the system: 5'-Deoxyadenosine; Biomass; glycogen(n-1).